One subsystem of Path2Models BMID000000142680, a genome-scale metabolic model of Candidatus Kinetoplastibacterium blastocrithidii TCC012E: 14 reactions and 10 genes.
The model assigns no subsystems; reactions are grouped by the KEGG pathway of their KEGG reaction, so a group may be only a fragment of its pathway. Arrows are two-way because the pipeline did not curate directions.

1. 1-Deoxy-D-xylulose-5-phosphate pyruvate-lyase (carboxylating), EC 2.2.1.7
   H(+) + pyruvate + D-glyceraldehyde 3-phosphate ⇌ CO(2) + 1-deoxy-D-xylulose 5-phosphate(2-)  (intracellular)
   Genes: BCUE_0626

2. 1-Deoxy-D-xylulose-5-phosphate isomeroreductase, EC 1.1.1.267
   H(+) + NADPH + 1-deoxy-D-xylulose 5-phosphate(2-) ⇌ 2-C-methyl-D-erythritol 4-phosphate(2-) + NADP(+)  (intracellular)
   Genes: BCUE_0563

3. CTP: 2-C-Methyl-D-erythritol 4-phosphate cytidylyltransferase, EC 2.7.7.60
   H(+) + diphosphate(3-) + 4-CDP-2-C-methyl-D-erythritol(2-) ⇌ H(+) + 2-C-methyl-D-erythritol 4-phosphate(2-) + CTP(3-)  (intracellular)
   Genes: BCUE_0760

4. dimethyallyl diphosphate:NADP+ oxidoreductase, EC 1.17.1.2
   Dimethylallyl diphosphate + H2O + NADP(+) ⇌ H(+) + NADPH + 1-hydroxy-2-methyl-2-(E)-butenyl 4-diphosphate  (intracellular)
   Genes: BCUE_0673

5. (E)-4-hydroxy-3-methylbut-2-en-1-yl-diphosphate:oxidized ferredoxin oxidoreductase (hydrating), EC 1.17.7.1
   H(+) + 2-C-methyl-D-erythritol 2,4-cyclic diphosphate(2-) + 2 reduced ferredoxin ⇌ 2 oxidized ferredoxin + H2O + 1-hydroxy-2-methyl-2-(E)-butenyl 4-diphosphate  (intracellular)
   Genes: BCUE_0645

6. R08210, EC 1.17.1.2
   Dimethylallyl diphosphate + H2O + NAD(+) ⇌ H(+) + NADH(2-) + 1-hydroxy-2-methyl-2-(E)-butenyl 4-diphosphate  (intracellular)
   Genes: BCUE_0673

7. isopentenyl-diphosphate:NAD(P)+ oxidoreductase, EC 1.17.1.2
   H2O + NADP(+) + Isopentenyl diphosphate ⇌ H(+) + NADPH + 1-hydroxy-2-methyl-2-(E)-butenyl 4-diphosphate  (intracellular)
   Genes: BCUE_0673

8. isopentenyl-diphosphate:NAD+ oxidoreductase, EC 1.17.1.2
   H2O + NAD(+) + Isopentenyl diphosphate ⇌ H(+) + NADH(2-) + 1-hydroxy-2-methyl-2-(E)-butenyl 4-diphosphate  (intracellular)
   Genes: BCUE_0673

9. ATP:4-(Cytidine 5'-diphospho)-2-C-methyl-D-erythritol 2-phosphotransferase, EC 2.7.1.148
   H(+) + 4-CDP-2-C-methyl-D-erythritol 2-phosphate + ADP ⇌ 4-CDP-2-C-methyl-D-erythritol(2-) + ATP  (intracellular)
   Genes: BCUE_0317

10. 2-Phospho-4-(cytidine 5'-diphospho)-2-C-methyl-D-erythritol CMP-lyase (cyclizing), EC 4.6.1.12
   4-CDP-2-C-methyl-D-erythritol 2-phosphate ⇌ 2-C-methyl-D-erythritol 2,4-cyclic diphosphate(2-) + CMP  (intracellular)
   Genes: BCUE_0759

11. GPPSYN-RXN, EC 2.5.1.1, 2.5.1.10, 2.5.1.29
   Dimethylallyl diphosphate + Isopentenyl diphosphate ⇌ Geranyl diphosphate + diphosphate(3-)  (intracellular)
   Genes: BCUE_0627

12. Geranyl-diphosphate:isopentenyl-diphosphate geranyltrans-transferase, EC 2.5.1.1, 2.5.1.10, 2.5.1.29
   Geranyl diphosphate + Isopentenyl diphosphate ⇌ diphosphate(3-) + Farnesyl diphosphate  (intracellular)
   Genes: BCUE_0627

13. (2E,6E)-farnesyl-diphosphate:isopentenyl-diphosphate cistransferase (adding 8 isopentenyl units), EC 2.5.1.31
   Farnesyl diphosphate + 8 Isopentenyl diphosphate ⇌ 8 diphosphate(3-) + Undecaprenyl diphosphate  (intracellular)
   Genes: BCUE_0561

14. (2E,6E)-farnesyl-diphosphate:isopentenyl-diphosphate farnesyltranstransferase (adding 5 isopentenyl units), EC 2.5.1.90
   Farnesyl diphosphate + 5 Isopentenyl diphosphate ⇌ 5 diphosphate(3-) + all-trans-Octaprenyl diphosphate  (intracellular)
   Genes: BCUE_0052

Subsystem: Terpenoid backbone biosynthesis